1196190.3 (emmamglass/PATHGENN): Streptomycin biosynthesis
Organism: Listeria monocytogenes serotype 1/2a str. 10-1047
7 reactions and 20 genes.
The model file names no subsystems; reactions are grouped by the subsystem or pathway that their identifiers have in BiGG, VMH, KEGG or MetaCyc, so a group may be only a fragment of its pathway.
The model names genes by KEGG entries, such as cbe:Cbei_4565. These are probably homologs, not this organism's own genes.

- D-Glucose + ATP ⇌ D-glucose-6-phosphate + ADP + H+ in the cytosol. Hexokinase (EC 2.7.1.1, 2.7.1.2), encoded by cbe:Cbei_4565 or myl:C3E77_01360 or lch:Lcho_3330 or bce:BC0441 or rdp:RD2015_3675 or aqt:FN924_15425 or lmot:LMOSLCC2540_0038 or fmo:C4N19_01680 or miu:ABE85_02535 or masw:AM586_23275 or lmo:lmo1339 or bgl:bglu_1g08040 or gym:GYMC10_4090.
- Inositol 3-phosphate + H2O → Phosphate + L-Inositol in the cytosol. Myo-Inositol-1(Or 4)-Monophosphatase (EC 3.1.3.25), encoded by eat:EAT1b_2794 or lmn:LM5578_1149.
- NAD + L-Inositol ⇌ 2-Inosose + NADH + H+ in the cytosol. myo-Inositol:NAD+ 2-oxidoreductase (EC 1.1.1.18), encoded by rbz:B9057_15570.
- Glucose-1-phosphate + TTP ⇌ dTDPglucose + PPi in the cytosol. Dttp:Alpha-D-Glucose-1-Phosphate Thymidylyltransferase (EC 2.7.7.24), encoded by lmo:lmo1081.
- dTDPglucose → H2O + dTDP-4-oxo-6-deoxy-D-glucose in the cytosol. Dtdp-Glucose 4,6-Dehydratase (EC 4.2.1.46), encoded by lmn:LM5578_1166.
- dTDP-4-oxo-6-deoxy-D-glucose ⇌ dTDP-4-oxo-L-rhamnose in the cytosol. dTDP-4-dehydro-6-deoxy-D-glucose 3,5-epimerase (EC 5.1.3.13), encoded by lmo:lmo1082.
- NADPH + H+ + dTDP-4-oxo-L-rhamnose ⇌ dTDP-rhamnose + NADP in the cytosol. Dtdp-4-Dehydrorhamnose Reductase (EC 1.1.1.133), encoded by lmn:LM5578_1167.

Genes: cbe:Cbei_4565, myl:C3E77_01360, lch:Lcho_3330, bce:BC0441, rdp:RD2015_3675, aqt:FN924_15425, lmot:LMOSLCC2540_0038, fmo:C4N19_01680, miu:ABE85_02535, masw:AM586_23275, lmo:lmo1339, bgl:bglu_1g08040, gym:GYMC10_4090, eat:EAT1b_2794, lmn:LM5578_1149, lmo:lmo1082, lmn:LM5578_1167, rbz:B9057_15570, lmo:lmo1081, lmn:LM5578_1166